MetaCyc:L-glutamate biosynthesis V in an organism or community that the file does not name
Subsystem of Model Exported from COBRA Toolbox (emilpaulitz/PCM), a genome-scale metabolic model of an organism or community that the file does not name. It holds 3 reactions and 3 genes.

1. L-glutamate:ferredoxin oxidoreductase (transaminating) (R00021_EXP_1), EC 1.4.7.1
   alpha-Ketoglutarate, 2-Oxoglutarate + Glutamine + 2 H+, proton + 2 Reduced ferredoxin + 0.300468 prot_G00490 → 2 Glutamate + 2 Oxidized ferredoxin  (chloroplast)
   Genes: ATTanz_1_2G40430

2. L-glutamate:ferredoxin oxidoreductase (transaminating) (R00021_EXP_2), EC 1.4.7.1
   alpha-Ketoglutarate, 2-Oxoglutarate + Glutamine + 2 H+, proton + 2 Reduced ferredoxin + 0.298901 prot_G01377 → 2 Glutamate + 2 Oxidized ferredoxin  (chloroplast)
   Genes: ATTanz_1_5G13010

3. L-glutamate:ferredoxin oxidoreductase (transaminating) (R00021_EXP_3), EC 1.4.7.1
   alpha-Ketoglutarate, 2-Oxoglutarate + Glutamine + 2 H+, proton + 2 Reduced ferredoxin + 0.409394 prot_G01262 → 2 Glutamate + 2 Oxidized ferredoxin  (chloroplast)
   Genes: ATTanz_1_5G53180

Genes: ATTanz_1_2G40430, ATTanz_1_5G13010, ATTanz_1_5G53180